Path2Models BMID000000140332: Brassinosteroid biosynthesis
Organism: Rhodopseudomonas palustris (strain BisB5)
1 reaction and 1 gene.
The model assigns no subsystems; reactions are grouped by the KEGG pathway of their KEGG reaction, so a group may be only a fragment of its pathway. Arrows are two-way because the pipeline did not curate directions.

reaction | equation | compartment | EC | gene rule | PMID
MNXR17287_i: 3-beta-hydroxysteroid dehydrogenase | H(+) + NADH(2-) + campest-4-en-3-one <=> campest-4-en-3beta-ol + NAD(+) | intracellular | 1.1.1.-, 1.1.1.145 | MetaCyc_GHDC_175_MONOMER | -